One subsystem of 1540.0 (lanl/friendlyNets), a genome-scale metabolic model of Metaclostridioides mangenotii: 3 reactions and 4 genes.
The model file names no subsystems; reactions are grouped by the subsystem or pathway that their identifiers have in BiGG, VMH, KEGG or MetaCyc, so a group may be only a fragment of its pathway.

1. 5-Amino-2-oxopentanoate:2-oxoglutarate aminotransferase, EC 2.6.1.9
   2-Oxoglutarate + L-histidinol-phosphate ⇌ imidazole acetol-phosphate + L-Glutamate  (cytosol)
   Genes: WP_216465536.1

2. L-Histidinol-phosphate phosphohydrolase, EC 3.1.3.15
   H2O + L-histidinol-phosphate → L-Histidinol + Phosphate  (cytosol)
   Genes: WP_257431285.1

3. Imidazole acetaldehyde:NAD+ oxidoreductase, EC 1.2.1.3
   Imidazole acetaldehyde + H2O + NAD → 4-Imidazoleacetate + NADH + 2 H+  (cytosol)
   Genes: WP_257430931.1 or WP_257431672.1

Subsystem: Histidine metabolism